D2M02 (sirno/niche_expansion_data): Glycolysis / Gluconeogenesis
Organism: an organism or community that the file does not name
18 reactions and 28 genes.
The model file names no subsystems; reactions are grouped by the subsystem or pathway that their identifiers have in BiGG, VMH, KEGG or MetaCyc, so a group may be only a fragment of its pathway.

reaction | equation | compartment | EC | gene rule | PMID
ENO: Enolase | D-Glycerate 2-phosphate ⇌ H2O + Phosphoenolpyruvate | cytosol | 4.2.1.11 | SEED_fig_6666666_304731_peg_170 | -
PYK: Pyruvate kinase | ADP + H+ + Phosphoenolpyruvate → ATP + Pyruvate | cytosol | 2.7.1.40 | SEED_fig_6666666_304731_peg_542 or SEED_fig_6666666_304731_peg_561 | -
PDH: Pyruvate dehydrogenase | CoA + NAD+ + Pyruvate → Acetyl-CoA + CO2 + NADH | cytosol | 2.3.1.12 | SEED_fig_6666666_304731_peg_1353 or SEED_fig_6666666_304731_peg_2089 or (SEED_fig_6666666_304731_peg_2087 and SEED_fig_6666666_304731_peg_2088 and SEED_fig_6666666_304731_peg_2089) | -
PPS: Phosphoenolpyruvate synthase | ATP + H2O + Pyruvate → AMP + 2 H+ + Phosphoenolpyruvate + Phosphate | cytosol | 2.7.9.2 | SEED_fig_6666666_304731_peg_3036 | -
FBA: Fructose-bisphosphate aldolase | D-Fructose 1,6-bisphosphate ⇌ Dihydroxyacetone phosphate + Glyceraldehyde 3-phosphate | cytosol | 4.1.2.13 | SEED_fig_6666666_304731_peg_1527 or SEED_fig_6666666_304731_peg_1926 | -
TPI: Triose-phosphate isomerase | Dihydroxyacetone phosphate ⇌ Glyceraldehyde 3-phosphate | cytosol | 5.3.1.1 | SEED_fig_6666666_304731_peg_1311 | -
GAPD: Glyceraldehyde-3-phosphate dehydrogenase | Glyceraldehyde 3-phosphate + NAD+ + Phosphate ⇌ 3-Phospho-D-glyceroyl phosphate + H+ + NADH | cytosol | 1.2.1.59 | SEED_fig_6666666_304731_peg_1382 or SEED_fig_6666666_304731_peg_498 or SEED_fig_6666666_304731_peg_502 | -
GAPDi_nadp: Glyceraldehyde-3-phosphate dehydrogenase (NAD(P)+) (phosphorylating) | 3-Phospho-D-glyceroyl phosphate + H+ + NADPH → Glyceraldehyde 3-phosphate + NADP+ + Phosphate | cytosol | 1.2.1.59 | SEED_fig_6666666_304731_peg_1382 | -
PGK: Phosphoglycerate kinase | 3-Phospho-D-glycerate + ATP ⇌ 3-Phospho-D-glyceroyl phosphate + ADP | cytosol | 2.7.2.3 | SEED_fig_6666666_304731_peg_1925 | -
FBP: Fructose-bisphosphatase | D-Fructose 1,6-bisphosphate + H2O → D-Fructose 6-phosphate + Phosphate | cytosol | 3.1.3.11 | SEED_fig_6666666_304731_peg_2403 | -
PGI: Glucose-6-phosphate isomerase | D-Glucose 6-phosphate ⇌ D-Fructose 6-phosphate | cytosol | 5.3.1.9 | SEED_fig_6666666_304731_peg_2200 or SEED_fig_6666666_304731_peg_324 | -
HEX1: Hexokinase (D-glucose:ATP) | ATP + D-Glucose → ADP + D-Glucose 6-phosphate + H+ | cytosol | 2.7.1.2 | SEED_fig_6666666_304731_peg_1681 or SEED_fig_6666666_304731_peg_2572 | -
PGM: Phosphoglycerate mutase | D-Glycerate 2-phosphate ⇌ 3-Phospho-D-glycerate | cytosol | 5.4.2.12 | SEED_fig_6666666_304731_peg_1561 or SEED_fig_6666666_304731_peg_2019 or SEED_fig_6666666_304731_peg_3315 | -
GLBRAN2: 1,4-alpha-glucan branching enzyme (glycogen -> bglycogen) | Glycogen → Branching glycogen | cytosol | 2.4.1.18 | SEED_fig_6666666_304731_peg_2810 | -
GLDBRAN2: Glycogen debranching enzyme (bglycogen -> glycogen) | Branching glycogen → Glycogen | cytosol | 2.4.1.18 | SEED_fig_6666666_304731_peg_2809 | -
GLCP: Glycogen phosphorylase | Glycogen + Phosphate → D-Glucose 1-phosphate | cytosol | - | SEED_fig_6666666_304731_peg_2808 or SEED_fig_6666666_304731_peg_2810 | -
GLGC: Glucose-1-phosphate adenylyltransferase | ATP + D-Glucose 1-phosphate + H+ → ADPglucose + Diphosphate | cytosol | 2.7.7.27 | SEED_fig_6666666_304731_peg_2807 | -
GLCS1: Glycogen synthase (ADPGlc) | ADPglucose → ADP + Glycogen + H+ | cytosol | 2.4.1.21 | SEED_fig_6666666_304731_peg_2806 | -